One subsystem of Sinorhizobium meliloti 1021 SEED model (ModelSEED/ProjectNotebooks), a genome-scale metabolic model of Sinorhizobium meliloti 1021: 6 reactions and 5 genes.

reaction | equation | compartment | EC | gene rule | PMID
Deoxyguanosine:orthophosphate ribosyltransferase | Phosphate + H+ + Deoxyguanosine <-> Guanine + deoxyribose-1-phosphate | cytosol | 2.4.2.1 | peg.1423 | -
Deoxyadenosine:orthophosphate ribosyltransferase | Phosphate + H+ + Deoxyadenosine <-> Adenine + deoxyribose-1-phosphate | cytosol | 2.4.2.1 | peg.1423 | -
2-Deoxy-D-ribose 1-phosphate 1,5-phosphomutase | deoxyribose-1-phosphate <-> deoxyribose-5-phosphate | cytosol | 5.4.2.7 | peg.1427 | -
2-Deoxy-D-ribose-5-phosphate acetaldehyde-lyase | deoxyribose-5-phosphate <-> Acetaldehyde + Glyceraldehyde3-phosphate | cytosol | 4.1.2.4 | (peg.3854) or (peg.5439) | -
Deoxyribokinase | ADP + deoxyribose-5-phosphate <-> ATP + Thyminose | cytosol | 2.7.1.15 | peg.1711 | -
D-Ribose 1,5-phosphomutase | Ribose 1-phosphate <-> ribose-5-phosphate | cytosol | 5.4.2.2 | peg.1427 | -

Subsystem: Deoxyribose and Deoxynucleoside Catabolism